Organism: Bos taurus
Category: Metabolite Pathway / Metabolic
Propagated by homology from SMP0016563

Summary
A triglyceride (TG, triacylglycerol, TAG, or triacylglyceride) is an ester derived from glycerol and three fatty acids. Triglycerides are the main constituents of body fat in humans and other animals, as well as vegetable fat. They are also present in the blood to enable the bidirectional transference of adipose fat and blood glucose from the liver, and are a major component of human skin oils (Wikipedia). De novo biosynthesis of triglycerides is also known as the phosphatidic acid pathway, and it is mainly associated with the liver and adipose tissue. All membrane-localized enzymes are coloured dark green in the image. First, dihydroxyacetone phosphate (or glycerone phosphate) from glycolysis is used by the cytosolic enzyme glycerol-3-phosphate dehydrogenase [NAD(+)] to synthesize sn-glycerol 3-phosphate. Second, the mitochondrial outer membrane enzyme glycerol-3-phosphate acyltransferase esterifies an acyl-group to the sn-1 position of sn-glycerol 3-phosphate to form 1-acyl-sn-glycerol 3-phosphate (lysophosphatidic acid or LPA). The next three steps are localized to the endoplasmic reticulum membrane. The enzyme 1-acyl-sn-glycerol-3-phosphate acyltransferase converts LPA into phosphatidic acid (1,2-diacyl-sn-glycerol 3-phosphate) by esterifying an acyl-group to the sn-2 position of the glycerol backbone. Next, magnesium-dependent phosphatidate phosphatase catalyzes the conversion of phosphatidic acid into diacylglycerol. Last, the enzyme diacylglycerol O-acyltransferase synthesizes triacylglycerol from diacylglycerol and a fatty acyl-CoA.

Reactions and transport
1. NADH + Dihydroxyacetone phosphate + Hydrogen Ion => NAD + Glycerol 3-phosphate; catalyst: Glycerol-3-phosphate dehydrogenase [NAD(+)], cytoplasmic (GPD1)
2. Tetradecanoyl-CoA + Glycerol 3-phosphate => Coenzyme A + LPA(14:0/0:0); catalyst: Dihydroxyacetone phosphate acyltransferase (GNPAT)
3. Transport: LPA(14:0/0:0) [Mitochondrial Outer Membrane] => LPA(14:0/0:0) [Endoplasmic Reticulum Membrane]
4. LPA(14:0/0:0) + Erucoyl-CoA => Coenzyme A + PA(14:0/22:1(13Z)); catalyst: 1-acyl-sn-glycerol-3-phosphate acyltransferase alpha (AGPAT1)
5. Water + PA(14:0/22:1(13Z)) => Phosphate + DG(14:0/22:1(13Z)/0:0); catalyst: Lipin 1 (LPIN1)
6. Docosadienoyl-CoA + DG(14:0/22:1(13Z)/0:0) => Coenzyme A + TG(14:0/22:1(13Z)/22:2(13Z,16Z)); catalyst: Diacylglycerol O-acyltransferase 1 (DGAT1)

Linked pathways
Glycolysis via Dihydroxyacetone phosphate

Proteins
Glycerol-3-phosphate dehydrogenase [NAD(+)], cytoplasmic (GPD1, Q5EA88); Dihydroxyacetone phosphate acyltransferase (GNPAT, A4IF87); Lipin 1 (LPIN1, E1BPE8); Diacylglycerol O-acyltransferase 1 (DGAT1, Q8MK44); 1-acyl-sn-glycerol-3-phosphate acyltransferase alpha (AGPAT1, Q95JH2)

Metabolites
Coenzyme A; DG(14:0/22:1(13Z)/0:0); Dihydroxyacetone phosphate; Docosadienoyl-CoA; Erucoyl-CoA; Glycerol 3-phosphate; Hydrogen Ion; LPA(14:0/0:0); NAD; NADH; PA(14:0/22:1(13Z)); Phosphate; TG(14:0/22:1(13Z)/22:2(13Z,16Z)); Tetradecanoyl-CoA; Water

References
PMID 8944226, PMID 16305752, PMID 11860120, PMID 19393038, PMID 11827942, PMID 12077321

Pathway: De Novo Triacylglycerol Biosynthesis TG(14:0/22:1(13Z)/22:2(13Z,16Z)) (SMP0073052, PW074068)